Citrate cycle (TCA cycle) in Oscillibacter sp. CAG:155 (metagenomic species pangenome msp_0391)
Subsystem of Gut microbiome atlas model msp_0391, a genome-scale metabolic model of Oscillibacter sp. CAG:155 (metagenomic species pangenome msp_0391). It holds 10 reactions.
The model file names no subsystems; reactions are grouped by the subsystem or pathway that their identifiers have in BiGG, VMH, KEGG or MetaCyc, so a group may be only a fragment of its pathway.

reaction | equation | compartment | EC | gene rule | PMID
rxn00199: Oxalosuccinate:NADP+ oxidoreductase (decarboxylating) | H+ + Oxalosuccinate => CO2 + 2-Oxoglutarate | cytosol | 1.1.1.42 | - | -
rxn14048: 2-oxoglutarate:ferredoxin oxidoreductase (decarboxylating) | CoA + 2-Oxoglutarate + 2 Oxidizedferredoxin => CO2 + 2 H+ + Succinyl-CoA + 2 Reducedferredoxin | cytosol | 1.2.7.3 | - | -
rxn01872: succinyl-CoA:enzyme N6-(dihydrolipoyl)lysine S-succinyltransferase | Succinyl-CoA + Dihydrolipoamide <=> CoA + S-Succinyldihydrolipoamide | cytosol | 2.3.1.61 | - | -
rxn00250: Pyruvate:carbon-dioxide ligase (ADP-forming) | ATP + Pyruvate + H2CO3 <=> ADP + Phosphate + Oxaloacetate + H+ | cytosol | 6.4.1.1 | - | -
rxn00256: Citrate oxaloacetate-lyase ((pro-3S)-CH2COO- -> acetyl-CoA) | H2O + Acetyl-CoA + Oxaloacetate => CoA + H+ + Citrate | cytosol | 2.3.3.1, 2.3.3.3, 4.1.3.7 | - | -
rxn00974: citrate hydro-lyase | Citrate <=> H2O + cis-Aconitate | cytosol | 4.2.1.3, 4.2.1.4 | - | -
rxn01388: isocitrate hydro-lyase | Isocitrate <=> H2O + cis-Aconitate | cytosol | 4.2.1.3 | - | -
rxn00799: (S)-Malate hydro-lyase | L-Malate <=> H2O + Fumarate | cytosol | 4.2.1.2 | - | -
rxn06109: Succinate:ubiquinone oxidoreductase | Succinate + Q <=> Fumarate + QH2 | cytosol | 1.3.5.1 | - | -
rxn01387: Isocitrate:NADP+ oxidoreductase (decarboxylating) | NADPH + H+ + Oxalosuccinate => NADP + Isocitrate | cytosol | 1.1.1.42 | - | -